One subsystem of iZM4_478 (danlab-uw/zmRBA), a genome-scale metabolic model of Zymomonas mobilis subsp. mobilis ZM4 = ATCC 31821: 6 reactions and 8 genes.

1. alcohol dehydrogenase (ethanol), EC 1.1.1.1
   Ethanol + NAD+ <-> Acetaldehyde + H+ + NADH  (cytoplasm)
   Genes: ZMO1236 or ZMO1596

2. Pyruvate decarboxylase acetoin forming
   Acetaldehyde + H+ + Pyruvate -> (S)-acetoin + CO2  (cytoplasm)
   Genes: ZMO1360

3. D-lactate dehydrogenase, EC 1.1.1.28
   D-Lactate + NAD+ <-> H+ + NADH + Pyruvate  (cytoplasm)
   Genes: ZMO0256 or ZMO1237

4. pyruvate formate lyase, EC 2.3.1.54
   CoA + Pyruvate -> Acetyl-CoA + Formate  (cytoplasm)
   Genes: ZMO1569 and ZMO1570

5. homocitrate synthase, EC 2.3.3.14
   Acetyl-CoA + 2-Oxoglutarate + H2O <-> CoA + H+ + Homocitrate  (cytoplasm)
   Genes: ZMO1835

6. Pyruvate decarboxylase, EC 4.1.1.1
   H+ + Pyruvate -> Acetaldehyde + CO2  (cytoplasm)
   Genes: ZMO1360

Subsystem: Pyruvate Metabolism